One subsystem of MegaModel for ASV00239 from 2 GCFs (ModelSEED/ProjectNotebooks), a genome-scale metabolic model of an organism or community that the file does not name: 15 reactions and 2 genes.
The model file names no subsystems; reactions are grouped by the subsystem or pathway that their identifiers have in BiGG, VMH, KEGG or MetaCyc, so a group may be only a fragment of its pathway.

- L-alanyl-L-aspartate + H2O ⇌ L-alanine + L-aspartate in the cytosol. Hydrolysis of L-alanyl-L-aspartate (EC 3.4.11.23), encoded by ADH66_RS18405 or ADH66_RS03875.
- L-alanyl-L-glutamine + H2O ⇌ L-alanine + L-glutamine in the cytosol. Hydrolysis of L-alanyl-L-glutamine (EC 3.4.11.23), encoded by ADH66_RS18405 or ADH66_RS03875.
- L-alanyl-L-glutamate + H2O ⇌ L-alanine + L-glutamate in the cytosol. Hydrolysis of L-alanyl-L-glutamate (EC 3.4.11.23), encoded by ADH66_RS18405 or ADH66_RS03875.
- L-alanylglycine + H2O ⇌ Glycine + L-alanine in the cytosol. Hydrolysis of L-alanylglycine (EC 3.4.11.23), encoded by ADH66_RS18405 or ADH66_RS03875.
- L-alanyl-L-histidine + H2O ⇌ L-histidine + L-alanine in the cytosol. Hydrolysis of L-alanyl-L-histidine (EC 3.4.11.23), encoded by ADH66_RS18405 or ADH66_RS03875.
- L-alanyl-L-leucine + H2O ⇌ L-leucine + L-alanine in the cytosol. Hydrolysis of L-alanyl-L-leucine (EC 3.4.11.23), encoded by ADH66_RS18405 or ADH66_RS03875.
- L-alanyl-L-threonine + H2O ⇌ L-threonine + L-alanine in the cytosol. Hydrolysis of L-alanyl-L-threonine (EC 3.4.11.23), encoded by ADH66_RS18405 or ADH66_RS03875.
- L-methionyl-L-alanine + H2O ⇌ L-alanine + L-methionine in the cytosol. Hydrolysis of L-methionyl-L-alanine (EC 3.4.11.23), encoded by ADH66_RS18405 or ADH66_RS03875.
- Glycyl-L-methionine + H2O ⇌ Glycine + L-methionine in the cytosol. Hydrolysis of Glycyl-L-methionine (EC 3.4.11.23), encoded by ADH66_RS18405 or ADH66_RS03875.
- Glycyl-L-asparagine + H2O ⇌ L-asparagine + Glycine in the cytosol. Hydrolysis of Glycyl-L-asparagine (EC 3.4.11.23), encoded by ADH66_RS18405 or ADH66_RS03875.
- Glycyl-L-aspartate + H2O ⇌ L-aspartate + Glycine in the cytosol. Hydrolysis of Glycyl-L-aspartate (EC 3.4.11.23), encoded by ADH66_RS18405 or ADH66_RS03875.
- Glycyl-L-glutamine + H2O ⇌ L-glutamine + Glycine in the cytosol. Hydrolysis of Glycyl-L-glutamine (EC 3.4.11.23), encoded by ADH66_RS18405 or ADH66_RS03875.
- Glycyl-L-glutamate + H2O ⇌ L-glutamate + Glycine in the cytosol. Hydrolysis of Glycyl-L-glutamate (EC 3.4.11.23), encoded by ADH66_RS18405 or ADH66_RS03875.
- Glycyl-L-tyrosine + H2O ⇌ L-tyrosine + Glycine in the cytosol. Hydrolysis of Glycyl-L-tyrosine (EC 3.4.11.23), encoded by ADH66_RS18405 or ADH66_RS03875.
- Gly-Cys + H2O → L-cysteine + Glycine in the cytosol. Gly-Cys aminopeptidase, encoded by ADH66_RS18405 or ADH66_RS03875.

Subsystem: Peptide metabolism